Path2Models BMID000000140269: Biosynthesis of vancomycin group antibiotics
Organism: Pongo abelii
1 reaction and 1 gene.
The model assigns no subsystems; reactions are grouped by the KEGG pathway of their KEGG reaction, so a group may be only a fragment of its pathway. Arrows are two-way because the pipeline did not curate directions.

- H2O + dTDP-4-dehydro-6-deoxy-alpha-D-glucose ⇌ dTDP-alpha-D-glucose in the intracellular. dTDPglucose 4,6-hydro-lyase (EC 4.2.1.46), encoded by TGDS.